Bifidobacterium_asteroides_PRL2011GF (mSoraya/microbial_interactions): Glycolysis / Gluconeogenesis
Organism: Bifidobacterium asteroides PRL2011
13 reactions and 16 genes.
The model file names no subsystems; reactions are grouped by the subsystem or pathway that their identifiers have in BiGG, VMH, KEGG or MetaCyc, so a group may be only a fragment of its pathway.

- Ethanol + NADP+ <=> Acetaldehyde + H+ + NADPH in the cytosol. Alcohol dehydrogenase (ethanol, NADP) (EC 1.1.1.1, 1.1.1.184, 1.1.1.2), no gene assigned.
- D-Glycerate 2-phosphate <=> H2O + Phosphoenolpyruvate in the cytosol. Enolase (EC 4.2.1.11), encoded by WP_015021986.1.
- ADP + H+ + Phosphoenolpyruvate => ATP + Pyruvate in the cytosol. Pyruvate kinase (EC 2.7.1.40), encoded by WP_015021955.1.
- L-Lactate + NAD+ <=> H+ + NADH + Pyruvate in the cytosol. L-lactate dehydrogenase (EC 1.1.1.27), encoded by WP_015021552.1.
- D-Fructose 1,6-bisphosphate <=> Dihydroxyacetone phosphate + Glyceraldehyde 3-phosphate in the cytosol. Fructose-bisphosphate aldolase (EC 4.1.2.13), encoded by WP_015022647.1.
- Dihydroxyacetone phosphate <=> Glyceraldehyde 3-phosphate in the cytosol. Triose-phosphate isomerase (EC 5.3.1.1), encoded by WP_015021836.1 or WP_015021837.1.
- Glyceraldehyde 3-phosphate + NAD+ + Phosphate <=> 3-Phospho-D-glyceroyl phosphate + H+ + NADH in the cytosol. Glyceraldehyde-3-phosphate dehydrogenase (EC 1.2.1.59), encoded by WP_015021610.1.
- 3-Phospho-D-glycerate + ATP <=> 3-Phospho-D-glyceroyl phosphate + ADP in the cytosol. Phosphoglycerate kinase (EC 2.7.2.3), encoded by WP_015021837.1.
- D-Fructose 1,6-bisphosphate + H2O => D-Fructose 6-phosphate + Phosphate in the cytosol. Fructose-bisphosphatase (EC 3.1.3.11), encoded by WP_015021944.1.
- Beta D glucose 6 phosphate <=> D-Fructose 6-phosphate in the cytosol. Glucose 6 phosphate isomerase (EC 5.3.1.9), no gene assigned.
- D-Glucose 6-phosphate <=> D-Fructose 6-phosphate in the cytosol. Glucose-6-phosphate isomerase (EC 5.3.1.9), encoded by WP_015021394.1.
- ATP + D-Glucose => ADP + D-Glucose 6-phosphate + H+ in the cytosol. Hexokinase (D-glucose:ATP) (EC 2.7.1.2), encoded by WP_015021155.1 or WP_015021580.1 or WP_081580917.1.
- D-Glycerate 2-phosphate <=> 3-Phospho-D-glycerate in the cytosol. Phosphoglycerate mutase (EC 5.4.2.12), encoded by WP_015021848.1 or WP_015021849.1 or WP_015022091.1 or WP_015022285.1.